One subsystem of 47678.1147 (emmamglass/PATHGENN), a genome-scale metabolic model of Bacteroides caccae: 78 reactions and 81 genes.
The model file names no subsystems; reactions are grouped by the subsystem or pathway that their identifiers have in BiGG, VMH, KEGG or MetaCyc, so a group may be only a fragment of its pathway.
Gene identifiers with a prefix, such as aoe:Clos_1066, appear to be sequence matches in KEGG and can belong to other species.

1. 3.6.4.9-RXN, EC 3.6.1.15, 3.6.1.3, 3.6.1.5
   H2O + ATP => ADP + Phosphate + H+  (cytosol)
   Genes: aoe:Clos_1066 or bfx:BC359_08535 or cil:EG358_12285 or bcac:CGC64_11705

2. Sulfate Adenylyltransferase, EC 2.7.7.4
   APS + PPi => ATP + Sulfate  (cytosol)
   Genes: aol:S58_11700 or fer:FNB15_04195 or bcac:CGC64_10420 or aar:Acear_2132 or swp:swp_1589 or fte:Fluta_3921 or gxl:H845_1736 or bcac:CGC64_10425

3. Adenylylsulfate Kinase, EC 2.7.1.25
   ATP + APS <=> 3-phosphoadenylylsulfate + ADP + H+  (cytosol)
   Genes: aol:S58_11700 or fer:FNB15_04195 or aar:Acear_2132 or bcac:CGC64_10415 or gxl:H845_1736

4. 5'-Nucleotidase, EC 3.1.3.5
   H2O + AMP => Adenosine + Phosphate  (cytosol)
   Genes: bcac:CGC64_01120 or dun:FDZ78_08885 or hip:CGSHiEE_04680 or bcac:CGC64_00445 or bcac:CGC64_06820

5. Purine Nucleoside Phosphorylase, EC 2.4.2.1
   Phosphate + Adenosine <=> Adenine + Ribose 1-phosphate  (cytosol)
   Genes: bcac:CGC64_17335

6. Deoxyadenosine:orthophosphate ribosyltransferase, EC 2.4.2.1
   Adenine + deoxyribose-1-phosphate => Phosphate + Deoxyadenosine  (cytosol)
   Genes: bcac:CGC64_17335

7. ADENPRIBOSYLTRAN-RXN, EC 2.4.2.7, 2.4.2.8
   PRPP + Adenine => PPi + AMP + H+  (cytosol)
   Genes: bcac:CGC64_08240 or bcac:CGC64_03950

8. Amp Phosphoribohydrolase, EC 3.2.2.4
   H2O + AMP <=> alpha-D-Ribose 5-phosphate + Adenine  (cytosol)
   Genes: bcac:CGC64_13695

9. N-Ribosyladenine Ribohydrolase, EC 3.2.2.1, 3.2.2.7
   H2O + Adenosine <=> Adenine + beta-D-Ribofuranose  (cytosol)
   Genes: bcac:CGC64_02435

10. Inosinase, EC 3.2.2.1, 3.2.2.2
   H2O + Inosine <=> HYXN + beta-D-Ribofuranose  (cytosol)
   Genes: bcac:CGC64_02435

11. Inosine:Phosphate Alpha-D-Ribosyltransferase, EC 2.4.2.1, 2.4.2.15
   HYXN + Ribose 1-phosphate => Phosphate + Inosine  (cytosol)
   Genes: bcac:CGC64_17335

12. 5'-AMP nucleotidase, EC 3.1.3.5, 3.1.3.99
   IMP + H2O <=> Inosine + Phosphate  (cytosol)
   Genes: bcac:CGC64_01120 or dun:FDZ78_08885 or hip:CGSHiEE_04680 or bcac:CGC64_00445 or bcac:CGC64_06820

13. Inosine Kinase, EC 2.7.1.73
   ATP + Inosine <=> ADP + H+ + IMP  (cytosol)
   Genes: mfc:BRM9_1693

14. ADENYLOSUCCINATE-SYNTHASE-RXN, EC 6.3.4.4
   GTP + L-Aspartate + IMP => Adenylosuccinate + Phosphate + GDP + 2 H+  (cytosol)
   Genes: bcac:CGC64_17140

15. 6-N-(1,2-dicarboxyethyl)AMP AMP-lyase, EC 4.3.2.2
   Adenylosuccinate <=> AMP + Fumarate  (cytosol)
   Genes: bcac:CGC64_06095

16. 6-N-(1,2-Dicarboxyethyl)Amp Amp-Lyase, EC 4.3.2.2
   SAICAR <=> Fumarate + AICAR  (cytosol)
   Genes: bcac:CGC64_06095

17. 10-Formyltetrahydrofolate:5'-phosphoribosyl-5-amino-4-, EC 2.1.2.3
   10-Formyltetrahydrofolate + AICAR <=> FAICAR + Tetrahydrofolate  (cytosol)
   Genes: bcac:CGC64_05835 or bcac:CGC64_14455

18. Phosphoribosylglycinamide Formyltransferase, EC 2.1.2.2
   10-Formyltetrahydrofolate + GAR <=> H+ + Tetrahydrofolate + N-Formyl-GAR  (cytosol)
   Genes: bcac:CGC64_12590 or bcac:CGC64_04345

19. Phosphoribosylformylglycinamidine Synthase, EC 6.3.5.3
   H2O + ATP + L-Glutamine + N-Formyl-GAR => ADP + Phosphate + L-Glutamate + H+ + 5'-Phosphoribosylformylglycinamidine  (cytosol)
   Genes: bcac:CGC64_16760

20. Phosphoribosylformylglycinamidine Cyclo-Ligase, EC 6.3.3.1
   5'-Phosphoribosylformylglycinamidine + ATP <=> AIR + ADP + Phosphate + H+  (cytosol)
   Genes: bcac:CGC64_07350

21. IMP 1,2-hydrolase (decyclizing), EC 2.1.2.3, 3.5.4.10
   FAICAR => H2O + IMP  (cytosol)
   Genes: bcac:CGC64_05835 or bcac:CGC64_14455

22. IMP dehydrogenase, EC 1.1.1.205
   H2O + NAD + IMP <=> NADH + H+ + XMP  (cytosol)
   Genes: mjh:JH146_0021 or tha:TAM4_493 or bcac:CGC64_06000

23. Xanthosine 5'-Phosphate Phosphohydrolase, EC 3.1.3.5
   XMP + H2O => Xanthosine + Phosphate  (cytosol)
   Genes: bcac:CGC64_01120 or dun:FDZ78_08885 or hip:CGSHiEE_04680 or bcac:CGC64_00445 or bcac:CGC64_06820

24. RXN0-363, EC 3.2.2.1, 3.2.2.8
   H2O + Xanthosine <=> D-Ribose + XAN  (cytosol)
   Genes: bcac:CGC64_02435

25. Xanthosine:Orthophosphate Ribosyltransferase, EC 2.4.2.-, 2.4.2.1
   XAN + Ribose 1-phosphate => Phosphate + Xanthosine  (cytosol)
   Genes: bcac:CGC64_17335

26. Xmp:Pyrophosphate Phosphoribosyltransferase, EC 2.4.2.22, 2.4.2.8
   PRPP + XAN => PPi + H+ + XMP  (cytosol)
   Genes: bcac:CGC64_08240 or bcac:CGC64_10485

27. Gmp Synthetase, EC 6.3.4.1, 6.3.5.2
   ATP + NH3 + XMP => PPi + AMP + 3 H+ + GMP  (cytosol)
   Genes: bcac:CGC64_01010 or bcac:CGC64_07680

28. 5'-AMP nucleotidase, EC 3.1.3.5
   GMP + H2O <=> Guanosine + Phosphate  (cytosol)
   Genes: bcac:CGC64_01120 or dun:FDZ78_08885 or hip:CGSHiEE_04680 or bcac:CGC64_00445 or bcac:CGC64_06820

29. ATP:guanosine 5'-phosphotransferase, EC 2.7.1.73
   ATP + Guanosine <=> ADP + H+ + GMP  (cytosol)
   Genes: mfc:BRM9_1693

30. Guanylate Kinase, EC 2.7.4.8
   ATP + H+ + GMP <=> ADP + GDP  (cytosol)
   Genes: bcac:CGC64_17935

31. Guanosine ribohydrolase, EC 3.2.2.1
   H2O + Guanosine <=> Guanine + beta-D-Ribofuranose  (cytosol)
   Genes: bcac:CGC64_02435

32. Deoxyguanosine:orthophosphate ribosyltransferase, EC 2.4.2.1, 2.4.2.4
   deoxyribose-1-phosphate + Guanine => Phosphate + Deoxyguanosine  (cytosol)
   Genes: bcac:CGC64_17335

33. dGTP triphosphohydrolase, EC 3.1.5.1
   H2O + dGTP <=> Deoxyguanosine + H+ + Triphosphate  (cytosol)
   Genes: bcac:CGC64_04910

34. Purine Nucleoside Phosphorylase, EC 2.4.2.1, 2.4.2.15
   Guanine + Ribose 1-phosphate => Phosphate + Guanosine  (cytosol)
   Genes: bcac:CGC64_17335

35. Diphosphate 5-Phospho-Alpha-D-Ribosyltransferase, EC 2.4.2.22, 2.4.2.7, 2.4.2.8
   PRPP + Guanine => PPi + H+ + GMP  (cytosol)
   Genes: bcac:CGC64_08240 or bcac:CGC64_03950 or bcac:CGC64_10485

36. Guanine Deaminase, EC 3.5.4.3
   H2O + H+ + Guanine => NH3 + XAN  (cytosol)
   Genes: bcac:CGC64_10255

37. GMP synthase, EC 6.3.5.2
   H2O + ATP + L-Glutamine + XMP => PPi + AMP + L-Glutamate + 3 H+ + GMP  (cytosol)
   Genes: bcac:CGC64_01010 or bcac:CGC64_07680

38. Deoxyinosine:orthophosphate ribosyltransferase, EC 2.4.2.1, 2.4.2.4
   HYXN + deoxyribose-1-phosphate => Deoxyinosine + Phosphate  (cytosol)
   Genes: bcac:CGC64_17335

39. Hypoxanthine Phosphoribosyltransferase, EC 2.4.2.8
   PRPP + HYXN => PPi + H+ + IMP  (cytosol)
   Genes: bcac:CGC64_08240

40. 2'-Deoxyadenosine 5'-monophosphate phosphohydrolase, EC 3.1.3.5
   dAMP + H2O => Deoxyadenosine + Phosphate  (cytosol)
   Genes: bcac:CGC64_01120 or dun:FDZ78_08885 or hip:CGSHiEE_04680 or bcac:CGC64_00445 or bcac:CGC64_06820

41. 5-carboxyamino-1-(5-phospho-D-ribosyl)imidazole carboxymutase, EC 5.4.99.18
   5'-Phosphoribosyl-4-carboxy-5-aminoimidazole => 5-phosphoribosyl-5-carboxyaminoimidazole + H+  (cytosol)
   Genes: bcac:CGC64_01230

42. Adenylate Cyclase, Nucleus, EC 4.6.1.1
   ATP => cAMP + PPi + H+  (cytosol)
   Genes: sulr:B649_05835 or lep:Lepto7376_4199 or rhl:LPU83_pLPU83d0820 or bcac:CGC64_05025 or arp:NIES39_E02730 or oxy:HCG48_24790 or bof:FQV39_14950 or len:LEP3755_10520 or scu:SCE1572_30115 or rbm:TEF_07415 or ter:Tery_3412 or lbo:LBWT_16550 or rga:RGR602_CH00817 or lfs:HFV01_24045 or mtt:Ftrac_1305

43. Adenosine 3',5'-Phosphate 5'-Nucleotidohydrolase, Nucleus, EC 3.1.4.17, 3.1.4.53
   H2O + cAMP => AMP + H+  (cytosol)
   Genes: hap:HAPS_2116 or eio:H9L01_08020 or dfe:Dfer_0992 or nic:DSQ20_08145

44. Guanylate Cyclase, Nucleus, EC 4.6.1.1, 4.6.1.2
   GTP => cGMP + PPi + H+  (cytosol)
   Genes: sulr:B649_05835 or lep:Lepto7376_4199 or rhl:LPU83_pLPU83d0820 or bcac:CGC64_05025 or arp:NIES39_E02730 or oxy:HCG48_24790 or bof:FQV39_14950 or len:LEP3755_10520 or scu:SCE1572_30115 or rbm:TEF_07415 or ter:Tery_3412 or lbo:LBWT_16550 or rga:RGR602_CH00817 or lfs:HFV01_24045 or mtt:Ftrac_1305

45. 2',3'-Cyclic GMP 3'-nucleotidohydrolase, EC 3.1.4.16
   2',3'-Cyclic GMP + H2O <=> Gp + H+  (cytosol)
   Genes: bcac:CGC64_11245

46. 3'-nucleotidase (GMP), EC 3.1.3.6
   H2O + Gp => Phosphate + Guanosine  (cytosol)
   Genes: bcac:CGC64_11245

47. 2',3'-Cyclic AMP 3'-nucleotidohydrolase, EC 3.1.4.16
   2',3'-Cyclic AMP + H2O <=> 3'-AMP + H+  (cytosol)
   Genes: bcac:CGC64_11245

48. 3'-Adenosine monophosphate phosphohydrolase, EC 3.1.3.6
   H2O + 3'-AMP => Phosphate + Adenosine  (cytosol)
   Genes: bcac:CGC64_11245

49. Glutamine Ribosylpyrophosphate 5-Phosphate Amidotransferase, EC 2.4.2.14
   H2O + L-Glutamine + PRPP => PPi + L-Glutamate + H+ + 5-Phosphoribosylamine  (cytosol)
   Genes: bcac:CGC64_09010 or bcac:CGC64_14285

50. Phosphoribosylglycinamide Synthetase, EC 6.3.4.13
   Glycine + 5-Phosphoribosylamine + ATP => GAR + ADP + Phosphate + H+  (cytosol)
   Genes: bcac:CGC64_03875

51. XTP pyrophosphohydrolase, EC 3.6.1.-, 3.6.1.19, 3.6.1.66
   XTP + H2O => PPi + 2 H+ + XMP  (cytosol)
   Genes: bth:BT_4350 or bcac:CGC64_03325

52. GTP diphosphohydrolase (diphosphate-forming), EC 3.6.1.19, 3.6.1.8
   H2O + GTP => PPi + 2 H+ + GMP  (cytosol)
   Genes: bth:BT_4350 or bcac:CGC64_03325

53. APS:ATP adenylyltransferase, EC 2.7.7.53
   ATP + APS => AppppA + Sulfate + H+  (cytosol)
   Genes: paeq:R50912_01205 or mets:DK389_12320

54. ADP:ATP adenylyltransferase, EC 2.7.7.53
   ATP + ADP => Phosphate + H+ + AppppA  (cytosol)
   Genes: paeq:R50912_01205 or mets:DK389_12320

55. Gtp Diphosphokinase, EC 2.7.6.5
   ATP + GTP <=> AMP + 2 H+ + Guanosine 5'-triphosphate,3'-diphosphate  (cytosol)
   Genes: bcac:CGC64_06795 or bcac:CGC64_12570

56. Guanosine-5'-Triphosphate,3'-Diphosphate Pyrophosphatase, EC 3.6.1.11, 3.6.1.40
   Guanosine 5'-triphosphate,3'-diphosphate + H2O => Guanosine 3',5'-bis(diphosphate) + Phosphate + H+  (cytosol)
   Genes: bcac:CGC64_14355 or tav:G4V39_10830

57. Guanosine-3',5'-bis(diphosphate) 3'-pyrophosphohydrolase, EC 3.1.7.2
   H2O + Guanosine 3',5'-bis(diphosphate) => PPi + GDP  (cytosol)
   Genes: bcac:CGC64_06795 or bcac:CGC64_12570

58. Phosphoribosylaminoimidazole-Succinocarboxamide Synthetase, EC 6.3.2.6
   ATP + L-Aspartate + 5'-Phosphoribosyl-4-carboxy-5-aminoimidazole => SAICAR + ADP + Phosphate + 2 H+  (cytosol)
   Genes: bcac:CGC64_07380

59. 1-(5'-Phosphoribosyl)-5-Amino-4-Imidazolecarboxamide:Pyrophosphate Phosphoribosyltransferase, EC 2.4.2.7
   5-Amino-4-imidazolecarboxyamide + PRPP => AICAR + PPi + H+  (cytosol)
   Genes: bcac:CGC64_03950

60. Adp-Ribose Pyrophosphatase, EC 3.6.1.-, 3.6.1.13, 3.6.1.21
   ADPribose + H2O => AMP + 2 H+ + ribose-5-phosphate  (cytosol)
   Genes: bcac:CGC64_17095 or bcac:CGC64_03390

61. GTP:pyruvate 2-O-phosphotransferase, EC 2.7.1.40
   GDP + Phosphoenolpyruvate + H+ <=> Pyruvate + GTP  (cytosol)
   Genes: bcac:CGC64_02635

62. dATP:pyruvate O2-phosphotransferase, EC 2.7.1.40
   Phosphoenolpyruvate + H+ + dGDP <=> Pyruvate + dGTP  (cytosol)
   Genes: bcac:CGC64_02635

63. dATP:pyruvate 2-O-phosphotransferase, EC 2.7.1.40
   Phosphoenolpyruvate + H+ + dADP <=> Pyruvate + dATP  (cytosol)
   Genes: bcac:CGC64_02635

64. Dadp Phosphotransferase, EC 2.7.4.6
   ATP + dADP <=> ADP + dATP  (cytosol)
   Genes: bcac:CGC64_06330

65. 2'-Deoxyguanosine 5'-triphosphate diphosphohydrolase, EC 3.6.1.-, 3.6.1.19
   dGTP + H2O => PPi + 2 H+ + dGMP  (cytosol)
   Genes: bth:BT_4350 or bcac:CGC64_03325

66. 2'-Deoxyguanosine 5'-monophosphate phosphohydrolase, EC 3.1.3.5
   dGMP + H2O => Deoxyguanosine + Phosphate  (cytosol)
   Genes: bcac:CGC64_01120 or dun:FDZ78_08885 or hip:CGSHiEE_04680 or bcac:CGC64_00445 or bcac:CGC64_06820

67. Dgmp Phosphotransferase, EC 2.7.4.12, 2.7.4.8
   ATP + H+ + dGMP <=> ADP + dGDP  (cytosol)
   Genes: bcac:CGC64_17935

68. 2'-Deoxyguanosine 5'-diphosphate:oxidized-thioredoxin, EC 1.17.4.1
   GDP + trdrd <=> H2O + dGDP + trdox  (cytosol)
   Genes: pbq:C3V37_05905 or bcac:CGC64_00015

69. Dgdp Phosphotransferase, EC 2.7.4.6
   ATP + dGDP <=> ADP + dGTP  (cytosol)
   Genes: bcac:CGC64_06330

70. 2'-Deoxyadenosine 5'-diphosphate:oxidized-thioredoxin, EC 1.17.4.1
   ADP + trdrd <=> H2O + dADP + trdox  (cytosol)
   Genes: pbq:C3V37_05905 or bcac:CGC64_00015

71. Atp:Damp Phosphotransferase, EC 2.7.4.11, 2.7.4.3
   ATP + H+ + dAMP <=> ADP + dADP  (cytosol)
   Genes: bcac:CGC64_08245

72. ATP:IDP phosphotransferase, EC 2.7.4.6
   ATP + IDP <=> ADP + ITP  (cytosol)
   Genes: bcac:CGC64_06330

73. Inosine 5'-triphosphate pyrophosphohydrolase, EC 3.6.1.-, 3.6.1.19, 3.6.1.8
   ITP + H2O => PPi + 2 H+ + IMP  (cytosol)
   Genes: bth:BT_4350 or bcac:CGC64_03325

74. ATP:ADP phosphatransferase
   =>
   Genes: bcac:CGC64_06330 Closed in the default model.

75. Gdp Phosphotransferase, EC 2.7.4.6
   ATP + GDP <=> ADP + GTP  (cytosol)
   Genes: bcac:CGC64_06330

76. Atp:Didp Phosphotransferase, EC 2.7.4.6
   dIDP + ATP <=> dITP + ADP  (cytosol)
   Genes: bcac:CGC64_06330

77. 2'-Deoxyinosine-5'-triphosphate pyrophosphohydrolase, EC 3.6.1.-, 3.6.1.19
   dITP + H2O => dIMP + PPi + 2 H+  (cytosol)
   Genes: bth:BT_4350 or bcac:CGC64_03325

78. Adenylokinase, EC 2.7.4.3
   ATP + AMP + H+ <=> 2 ADP  (cytosol)
   Genes: bcac:CGC64_08245

Genes: aoe:Clos_1066, bfx:BC359_08535, cil:EG358_12285, bcac:CGC64_11705, aol:S58_11700, fer:FNB15_04195, bcac:CGC64_10420, aar:Acear_2132, swp:swp_1589, fte:Fluta_3921, gxl:H845_1736, bcac:CGC64_10425, bcac:CGC64_10415, bcac:CGC64_03875, bcac:CGC64_01120, dun:FDZ78_08885, hip:CGSHiEE_04680, bcac:CGC64_00445, bcac:CGC64_06820, bcac:CGC64_01230, sulr:B649_05835, lep:Lepto7376_4199, rhl:LPU83_pLPU83d0820, bcac:CGC64_05025, arp:NIES39_E02730, oxy:HCG48_24790, bof:FQV39_14950, len:LEP3755_10520, scu:SCE1572_30115, rbm:TEF_07415, ter:Tery_3412, lbo:LBWT_16550, rga:RGR602_CH00817, lfs:HFV01_24045, mtt:Ftrac_1305, bcac:CGC64_17335, bcac:CGC64_11245, bcac:CGC64_09010, bcac:CGC64_14285, bth:BT_4350, bcac:CGC64_03325, paeq:R50912_01205, mets:DK389_12320, bcac:CGC64_08240, bcac:CGC64_03950, bcac:CGC64_10485, bcac:CGC64_12590, bcac:CGC64_04345, bcac:CGC64_14355, tav:G4V39_10830, bcac:CGC64_06795, bcac:CGC64_12570, bcac:CGC64_17935, hap:HAPS_2116, eio:H9L01_08020, dfe:Dfer_0992, nic:DSQ20_08145, bcac:CGC64_07380, bcac:CGC64_10255, bcac:CGC64_17095, bcac:CGC64_03390, bcac:CGC64_02635, bcac:CGC64_05835, bcac:CGC64_14455, bcac:CGC64_01010, bcac:CGC64_07680, bcac:CGC64_17140, mjh:JH146_0021, tha:TAM4_493, bcac:CGC64_06000, bcac:CGC64_13695, bcac:CGC64_07350, bcac:CGC64_06095, bcac:CGC64_04910, pbq:C3V37_05905, bcac:CGC64_00015, bcac:CGC64_06330, mfc:BRM9_1693, bcac:CGC64_08245, bcac:CGC64_16760, bcac:CGC64_02435

Subsystem: Purine metabolism